blankName (saracardoso/Metabolic_Models): genome-scale metabolic model of Homo sapiens
File SMC07_SMC07-N_Memory CD4 Tcells.xml.gz in the GitHub repository saracardoso/Metabolic_Models.

The model has 11894 reactions, 7131 metabolites and 3052 genes. Metabolites by compartment: cytosol 2708, extracellular 1599, mitochondria 817, endoplasmic reticulum 783, peroxisome 422, lysosome 395, Golgi apparatus 286, nucleus 120, inner mitochondria 1.

Subsystems (reactions, genes):
- Transport reactions: 4034, 586
- Exchange/demand reactions: 1497, 0
- Drug metabolism: 572, 55
- Fatty acid oxidation: 455, 65
- Peptide metabolism: 242, 0
- Bile acid biosynthesis: 230, 97
- Formation and hydrolysis of cholesterol esters: 173, 4
- Leukotriene metabolism: 169, 205
- Carnitine shuttle (endoplasmic reticular): 131, 7
- Xenobiotics metabolism: 122, 98
- Sphingolipid metabolism: 120, 134
- Nucleotide metabolism: 118, 159
- Arachidonic acid metabolism: 118, 107
- Carnitine shuttle (mitochondrial): 112, 8
- Phenylalanine, tyrosine and tryptophan biosynthesis: 106, 109
- Purine metabolism: 104, 138
- Glycerophospholipid metabolism: 94, 109
- Inositol phosphate metabolism: 87, 108
- N-glycan metabolism: 84, 69
- Keratan sulfate degradation: 76, 13
- Omega-3 fatty acid metabolism: 75, 53
- Glycerolipid metabolism: 74, 66
- Pyrimidine metabolism: 73, 75
- Steroid metabolism: 73, 92
- Fatty acid activation (cytosolic): 67, 17
- Arginine and proline metabolism: 65, 53
- Glycine, serine and threonine metabolism: 63, 50
- Retinol metabolism: 63, 99
- Fatty acid biosynthesis: 62, 22
- Acyl-CoA hydrolysis: 62, 8
- Estrogen metabolism: 62, 71
- Folate metabolism: 62, 18
- Prostaglandin biosynthesis: 61, 39
- Beta oxidation of even-chain fatty acids (mitochondrial): 59, 13
- Keratan sulfate biosynthesis: 59, 22
- Cholesterol metabolism: 57, 31
- Carnitine shuttle (cytosolic): 56, 3
- Fatty acid activation (endoplasmic reticular): 55, 11
- Tyrosine metabolism: 53, 40
- Miscellaneous: 53, 68
- Valine, leucine, and isoleucine metabolism: 52, 48
- Beta oxidation of even-chain fatty acids (peroxisomal): 50, 9
- Blood group biosynthesis: 49, 16
- Tricarboxylic acid cycle and glyoxylate/dicarboxylate metabolism: 47, 53
- Chondroitin / heparan sulfate biosynthesis: 45, 44
- Vitamin E metabolism: 45, 55
- Chondroitin sulfate degradation: 44, 17
- Glycolysis / Gluconeogenesis: 40, 81
- Cysteine and methionine metabolism: 40, 39
- Glycosphingolipid biosynthesis-lacto and neolacto series: 40, 25
- Omega-6 fatty acid metabolism: 39, 38
- Starch and sucrose metabolism: 38, 31
- Beta oxidation of unsaturated fatty acids (n-9) (peroxisomal): 38, 9
- Beta oxidation of odd-chain fatty acids (mitochondrial): 38, 12
- Alanine, aspartate and glutamate metabolism: 37, 37
- Lysine metabolism: 37, 46
- Protein degradation: 35, 21
- Pyruvate metabolism: 33, 47
- Bile acid recycling: 33, 16
- Amino sugar and nucleotide sugar metabolism: 32, 31
- Fatty acid biosynthesis (unsaturated): 32, 15
- Glycosphingolipid biosynthesis-ganglio series: 32, 24
- Nicotinate and nicotinamide metabolism: 32, 48
- Fatty acid biosynthesis (even-chain): 30, 6
- Eicosanoid metabolism: 30, 32
- Heparan sulfate degradation: 30, 13
- Pentose phosphate pathway: 29, 29
- Fatty acid biosynthesis (odd-chain): 29, 1
- Linoleate metabolism: 29, 61
- Androgen metabolism: 29, 23
- Glycosylphosphatidylinositol (GPI)-anchor biosynthesis: 29, 25
- Vitamin D metabolism: 28, 10
- Cholesterol biosynthesis 1 (Bloch pathway): 27, 21
- Biopterin metabolism: 27, 12
- Pool reactions: 25, 19
- Protein assembly: 24, 13
- Beta oxidation of poly-unsaturated fatty acids (mitochondrial): 22, 11
- Galactose metabolism: 21, 29
- Propanoate metabolism: 21, 45
- Acylglycerides metabolism: 21, 39
- Beta oxidation of phytanic acid (peroxisomal): 21, 24
- Beta oxidation of unsaturated fatty acids (n-9) (mitochondrial): 21, 14
- Glycosphingolipid metabolism: 21, 78
- Isolated: 21, 474
- Aminoacyl-tRNA biosynthesis: 20, 20
- Fatty acid elongation (even-chain): 20, 15
- O-glycan metabolism: 19, 33
- Beta oxidation of di-unsaturated fatty acids (n-6) (peroxisomal): 19, 11
- Beta oxidation of di-unsaturated fatty acids (n-6) (mitochondrial): 19, 16
- Pantothenate and CoA biosynthesis: 19, 15
- Porphyrin metabolism: 18, 18
- Fructose and mannose metabolism: 17, 27
- Glutathione metabolism: 17, 33
- Beta oxidation of unsaturated fatty acids (n-7) (mitochondrial): 17, 14
- Cholesterol biosynthesis 3 (Kandustch-Russell pathway): 16, 9
- Pentose and glucuronate interconversions: 15, 13
- Histidine metabolism: 15, 45
- Tryptophan metabolism: 14, 19
- Biotin metabolism: 14, 4
- Beta-alanine metabolism: 13, 19
- Beta oxidation of branched-chain fatty acids (mitochondrial): 13, 10
- Serotonin and melatonin biosynthesis: 13, 29
- Metabolism of other amino acids: 12, 9
- Fatty acid elongation (odd-chain): 12, 15
- Fatty acid desaturation (even-chain): 12, 6
- Dietary fiber binding: 12, 0
- Glucocorticoid biosynthesis: 11, 8
- Ascorbate and aldarate metabolism: 11, 8
- Vitamin B6 metabolism: 11, 8
- Oxidative phosphorylation: 10, 100
- ROS detoxification: 10, 4
- Terpenoid backbone biosynthesis: 10, 8
- Glycosphingolipid biosynthesis-globo series: 10, 13
- Ubiquinone synthesis: 10, 3
- Artificial reactions: 9, 0
- Protein modification: 8, 205
- Sulfur metabolism: 8, 7
- C5-branched dibasic acid metabolism: 8, 3
- Carnitine shuttle (peroxisomal): 8, 7
- Beta oxidation of unsaturated fatty acids (n-7) (peroxisomal): 8, 9
- Ether lipid metabolism: 8, 40
- Phosphatidylinositol phosphate metabolism: 8, 9
- Butanoate metabolism: 7, 18
- Riboflavin metabolism: 6, 13
- Thiamine metabolism: 6, 3
- Vitamin A metabolism: 6, 7
- Phenylalanine metabolism: 6, 3
- Cholesterol biosynthesis 2: 4, 3
- Heme synthesis: 4, 2
- Vitamin B12 metabolism: 3, 2
- Heme degradation: 3, 3
- CoA synthesis: 3, 1
- Fatty acid desaturation (odd-chain): 2, 2
- Urea cycle: 2, 1
- Hippurate metabolism: 2, 0
- Lipoic acid metabolism: 1, 1
- Beta oxidation of odd-chain fatty acids (peroxisomal): 1, 0
- Vitamin C metabolism: 1, 0
- Vitamin B2 metabolism: 1, 1
- CoA catabolism: 1, 0

Biomass reaction Protein pool for biomass reaction: 0.0721 glycyl-tRNA(gly) + 0.0801 L-alanyl-tRNA(ala) + 0.0512 L-arginyl-tRNA(arg) + 0.0375 L-asparaginyl-tRNA(asn) + 0.0556 L-aspartyl-tRNA(asp) + 0.0183 L-cysteinyl-tRNA(cys) + 0.0428 L-glutaminyl-tRNA(gln) + 0.0783 L-glutamyl-tRNA(glu) + 0.0228 L-histidyl-tRNA(his) + 0.0442 L-isoleucyl-tRNA(ile) + 0.0911 L-leucyl-tRNA(leu) + 0.0719 L-lysyl-tRNA(lys) + 0.0222 L-methionyl-tRNA(met) + 0.0368 L-phenylalanyl-tRNA(phe) + 0.051 L-prolyl-tRNA(pro) + 0.0661 L-seryl-tRNA(ser) + 0.0535 L-threonyl-tRNA(thr) + 0.0098 L-tryptophanyl-tRNA(trp) + 0.0281 L-tyrosyl-tRNA(tyr) + 0.0667 L-valyl-tRNA(val) => 0.0801 tRNA(ala) + 0.0512 tRNA(arg) + 0.0375 tRNA(asn) + 0.0556 tRNA(asp) + 0.0183 tRNA(cys) + 0.0428 tRNA(gln) + 0.0783 tRNA(glu) + 0.0721 tRNA(gly) + 0.0228 tRNA(his) + 0.0442 tRNA(ile) + 0.0911 tRNA(leu) + 0.0719 tRNA(lys) + 0.0222 tRNA(met) + 0.0368 tRNA(phe) + 0.051 tRNA(pro) + 0.0661 tRNA(ser) + 0.0535 tRNA(thr) + 0.0098 tRNA(trp) + 0.0281 tRNA(tyr) + 0.0667 tRNA(val) + protein pool biomass

Biomass reaction Lipid pool for biomass reaction: 0.1155 cholesterol + 0.0115 cholesterol-ester pool + 0.0205 CL pool + 0.5029 PC-LD pool + 0.1905 PE-LD pool + 0.0692 PI pool + 0.019 PS-LD pool + 0.0613 SM pool + 0.0096 PG-CL pool => lipid pool biomass